LPL_MD1 (Devlin-Moyer/macaw): Cofactor and Prosthetic Group Biosynthesis
Organism: Lactiplantibacillus plantarum WCFS1
8 reactions and 7 genes.

- H+ + NADPH + Oxidized glutathione -> 2 Reduced glutathione + NADP+ in the cytosol. Glutathione oxidoreductase (EC 1.8.1.7), encoded by lp_0369. Closed in the default model.
- ATP + 4-Amino-5-hydroxymethyl-2-methylpyrimidine -> ADP + 4-Amino-2-methyl-5-phosphomethylpyrimidine + H+ in the cytosol. Hydroxymethylpyrimidine kinase (ATP) (EC 2.7.1.49), encoded by unknown gene or lp_0114.
- Isopentenyl diphosphate + Dimethylallyl diphosphate -> Diphosphate + Geranyl diphosphate in the cytosol. Dimethylallyltranstransferase (EC 2.5.1.1), encoded by lp_1602.
- Isopentenyl diphosphate + Geranyl diphosphate -> Farnesyl diphosphate + Diphosphate in the cytosol. Geranyltranstransferase (EC 2.5.1.10), encoded by lp_1602.
- ATP + 4-Methyl-5-(2-hydroxyethyl)-thiazole -> ADP + H+ + 4-Methyl-5-(2-phosphoethyl)-thiazole in the cytosol. Hydroxyethylthiazole kinase (EC 2.7.1.50), encoded by lp_0113.
- ATP + (R)-Pantothenate -> ADP + D-4'-Phosphopantothenate + H+ in the cytosol. Pantothenate kinase (EC 2.7.1.33), encoded by lp_0913.
- ATP + Ammonium + Deamino-NAD+ -> NAD+ + Diphosphate + AMP + H+ in the cytosol. NAD synthase (nh3) (EC 6.3.1.5, 6.3.5.1), encoded by lp_0566.
- ATP + Thiamin -> AMP + Thiamine diphosphate + H+ in the cytosol. Thiamine diphosphokinase (EC 2.7.6.2), encoded by lp_1622.